Transport, ABC system in an organism or community that the file does not name
Subsystem of GCF_009876345.1 (pascalaldo/bigg_models_data), a genome-scale metabolic model of an organism or community that the file does not name. It holds 8 reactions and 3 genes.
The model file names no subsystems; reactions are grouped by the subsystem or pathway that their identifiers have in BiGG, VMH, KEGG or MetaCyc, so a group may be only a fragment of its pathway.

1. L Alaninylglutamate  LalaLglu  transport via ABC system  periplasm
   L-alanine-L-glutamate [periplasm] + ATP [cytosol] + H2O [cytosol] → L-alanine-L-glutamate [cytosol] + ADP [cytosol] + H+ [cytosol] + Phosphate [cytosol]
   Genes: CLOINNGCF_009876345_15425 or (CLOINNGCF_009876345_15420 and CLOINNGCF_009876345_15425)

2. Beta alanyl L alanine transport via ABC system  periplasm
   ATP [cytosol] + Beta alanylL alanine [periplasm] + H2O [cytosol] → ADP [cytosol] + Beta alanylL alanine [cytosol] + H+ [cytosol] + Phosphate [cytosol]
   Genes: CLOINNGCF_009876345_15425 or (CLOINNGCF_009876345_15420 and CLOINNGCF_009876345_15425)

3. Beta alanyl beta alanine transport via ABC system  periplasm
   ATP [cytosol] + Beta alanyl beta alanine [periplasm] + H2O [cytosol] → ADP [cytosol] + Beta alanyl beta alanine [cytosol] + H+ [cytosol] + Phosphate [cytosol]
   Genes: CLOINNGCF_009876345_15425 or (CLOINNGCF_009876345_15420 and CLOINNGCF_009876345_15425)

4. Beta alanyl L glycine transport via ABC system  periplasm
   ATP [cytosol] + Beta alanylL glycine [periplasm] + H2O [cytosol] → ADP [cytosol] + Beta alanylL glycine [cytosol] + H+ [cytosol] + Phosphate [cytosol]
   Genes: CLOINNGCF_009876345_15425 or (CLOINNGCF_009876345_15420 and CLOINNGCF_009876345_15425)

5. Beta alanyl L leucine transport via ABC system  periplasm
   ATP [cytosol] + Beta alanylL leucine [periplasm] + H2O [cytosol] → ADP [cytosol] + Beta alanylL leucine [cytosol] + H+ [cytosol] + Phosphate [cytosol]
   Genes: CLOINNGCF_009876345_15425 or (CLOINNGCF_009876345_15420 and CLOINNGCF_009876345_15425)

6. Beta alanyl L alanine transport via ABC system  periplasm
   ATP [cytosol] + Beta Alaninamide [periplasm] + H2O [cytosol] → ADP [cytosol] + Beta Alaninamide [cytosol] + H+ [cytosol] + Phosphate [cytosol]
   Genes: CLOINNGCF_009876345_15425 or (CLOINNGCF_009876345_15420 and CLOINNGCF_009876345_15425)

7. Carnosine transport via ABC system  periplasm
   ATP [cytosol] + L-Carnosine [periplasm] + H2O [cytosol] → ADP [cytosol] + L-Carnosine [cytosol] + H+ [cytosol] + Phosphate [cytosol]
   Genes: CLOINNGCF_009876345_15425 or (CLOINNGCF_009876345_15420 and CLOINNGCF_009876345_15425)

8. Urea transport via ABC system (periplasm)
   ATP [cytosol] + H2O [cytosol] + Urea [periplasm] → ADP [cytosol] + H+ [cytosol] + Phosphate [cytosol] + Urea [cytosol]
   Genes: CLOINNGCF_009876345_07510
   Rhea 32803, 32804; MetaNetX MNXR105155

Genes: CLOINNGCF_009876345_15425, CLOINNGCF_009876345_15420, CLOINNGCF_009876345_07510